AGORA2 Salmonella enterica subsp enterica serovar Agona str 31 H 09: Phenylpropanoid biosynthesis
Organism: Salmonella enterica subsp enterica serovar Agona str 31 H 09
4 reactions and 2 genes.

reaction | equation | compartment | EC | gene rule | PMID
Coniferyl aldehyde:NADP oxidoreductase | Coniferaldehyde + H2O + NADP+ <=> Ferulate + 2 H+ + NADPH | cytosol | - | SA31_RS17505 or WP_000173208.1 | -
Coniferyl aldehyde:NAD oxidoreductase | Coniferaldehyde + H2O + NAD+ <=> Ferulate + 2 H+ + NADH | cytosol | - | SA31_RS17505 or WP_000173208.1 | -
sinapoyl aldehyde:NADP oxidoreductase | H2O + NADP+ + Sinapaldehyde <=> 2 H+ + NADPH + Sinapate | cytosol | - | SA31_RS17505 or WP_000173208.1 | -
sinapoyl aldehyde:NAD oxidoreductase | H2O + NAD+ + Sinapaldehyde <=> 2 H+ + NADH + Sinapate | cytosol | - | WP_000173208.1 or SA31_RS17505 | -